Glycerophospholipid Metabolism in Mus musculus
Subsystem of RAW264_7 copy (mabouelkheirdepauw/testxml), a genome-scale metabolic model of Mus musculus. It holds 27 reactions and 43 genes.

- Acetyl-CoA + Choline ⇌ Acetylcholine + CoA in the nucleus. Choline O-acetyltransferase (EC 2.3.1.6), encoded by (Chat) or (Chat) or (Chat) or (Chat).
- ATP + diacylglycerol (homo sapiens) ⇌ ADP + H+ + phosphatidic acid (homo sapiens) in the cytoplasm. Diacylglycerol phosphate kinase (homo sapiens), encoded by (Dgki) or (Dgkb) or (Dgkz) or (Dgkh) or (Dgkg) or (Dgkb) or (Dgkz) or (S0001) or (Dgka) or (Dgkh) or (Dgke) or (Dgkz) or (Dgkb) or (S0001) or (Dgkq).
- CTP + H+ + phosphatidic acid (homo sapiens) → CDP diacylglycerol (homo sapiens) + Diphosphate in the cytoplasm. Phosphatidate cytidylyltransferase, encoded by Cds1.
- CDP diacylglycerol (homo sapiens) + myo-Inositol ⇌ CMP + H+ + phosphatidylinositol (homo sapiens) in the cytoplasm. Phosphatidylinositol synthase (Homo sapiens), encoded by (Cdipt) or (Cdipt).
- ATP + phosphatidylinositol (homo sapiens) → ADP + H+ + 1-Phosphatidyl-1D-myo-inositol 4-phosphate (Homo sapiens) in the cytoplasm. Phosphatidylinositol 4-kinase, encoded by (Pi4kb) or (Pi4k2a) or (Pi4ka).
- ATP + 1-Phosphatidyl-1D-myo-inositol 4-phosphate (Homo sapiens) → ADP + H+ + phosphatidylinositol 4;5-bisphosphate (Homo sapiens) in the cytoplasm. Phosphatidylinositol 4-phosphate 5-kinase, encoded by (Pikfyve) or (Pip4k2b) or (Pikfyve) or (Pip4k2c) or (Pip5k1a) or (Pip5k1c) or (Pip5k1b) or (Pip4k2b) or (Pip4k2a) or (Pikfyve).
- CDP diacylglycerol (homo sapiens) + Glycerol 3-phosphate → CMP + H+ + phosphatidyl glycerol phosphate (homo sapiens) in the cytoplasm. Phosphatidyl-CMP: glycerophosphate phosphatidyltransferase, encoded by Pgs1.
- H2O + phosphatidyl glycerol phosphate (homo sapiens) → phosphatidylglycerol (homo sapiens) + Phosphate in the cytoplasm. Phosphatidylglycerol phosphate phosphatase (homo sapiens), no gene assigned.
- ATP + diacylglycerol (homo sapiens) ⇌ ADP + H+ + phosphatidic acid (homo sapiens) in the nucleus. Diacylglycerol phosphate kinase (homo sapiens), encoded by (Dgkz) or (Dgki).
- 3 S-Adenosyl-L-methionine + phosphatidylethanolamine (homo sapiens) → 3 S-Adenosyl-L-homocysteine + 3 H+ + Phosphatidylcholine (homo sapiens) in the endoplasmic_reticulum. Phosphatidylethanolamine N-methyltransferase, encoded by (Pemt) or (Pemt) or (Pemt).
- H2O + Phosphatidylcholine (homo sapiens) → Choline + H+ + phosphatidic acid (homo sapiens) in the endoplasmic_reticulum. Choline phosphatase, encoded by Pld1.
- H+ + phosphatidylserine (homo sapiens) → CO2 + phosphatidylethanolamine (homo sapiens) in the mitochondrion. Phosphatidylserine decarboxylase, encoded by Pisd.
- CDPcholine + diacylglycerol (homo sapiens) → CMP + H+ + Phosphatidylcholine (homo sapiens) in the cytoplasm. Choline phosphotransferase, encoded by (Cept1) or (Chpt1).
- H2O + Phosphatidylcholine (homo sapiens) → R total 2 position + H+ + lysophosphatidylcholine (homo sapiens) in the cytoplasm. Phospholipase A2, encoded by (Pla2g6) or (S0001) or (Pla2g6).
- H2O + lysophosphatidylcholine (homo sapiens) → R total + sn-Glycero-3-phosphocholine + H+ in the cytoplasm. Lysophospholipase, encoded by (Pla2g4a) or (S0001) or (S0001).
- sn-Glycero-3-phosphocholine + H2O → Choline + Glycerol 3-phosphate + H+ in the cytoplasm. Glycerophosphodiester phosphodiesterase (Glycerophosphocholine) (EC 3.1.4.2, 3.1.4.46), no gene assigned.
- Acetyl-CoA + Choline ⇌ Acetylcholine + CoA in the cytoplasm. Choline O-acetyltransferase (EC 2.3.1.6), encoded by (Chat) or (Chat) or (Chat) or (Chat).
- ATP + Choline → ADP + Choline phosphate + H+ in the cytoplasm. Choline kinase (EC 2.7.1.32), encoded by (Chkb) or (Chka) or (Chkb) or (Chka).
- Choline phosphate + CTP + H+ → CDPcholine + Diphosphate in the cytoplasm. Choline phosphate cytididyltransferase (EC 2.7.7.15), encoded by (Pcyt1a) or (Pcyt1b).
- Phosphatidylcholine (homo sapiens) + L-Serine ⇌ Choline + phosphatidylserine (homo sapiens) in the cytoplasm. Phosphatidylserine synthase homo sapiens, encoded by Ptdss1.
- phosphatidylethanolamine (homo sapiens) + L-Serine ⇌ Ethanolamine + phosphatidylserine (homo sapiens) in the cytoplasm. Phosphatidylserine synthase homo sapiens, encoded by Ptdss2.
- ATP + Ethanolamine → ADP + Ethanolamine phosphate + H+ in the cytoplasm. Ethanolamine kinase (EC 2.7.1.82), encoded by (Chka) or (Etnk1) or (Chka) or (S0001).
- CTP + Ethanolamine phosphate + H+ → CDPethanolamine + Diphosphate in the cytoplasm. Phosphoethanolamine cytidyltransferase (EC 2.7.7.14), encoded by Pcyt2.
- CDPethanolamine + diacylglycerol (homo sapiens) → CMP + H+ + phosphatidylethanolamine (homo sapiens) in the cytoplasm. Ethanolamine phosphotransferase (EC 2.7.8.1), encoded by Cept1.
- Glycerol 3-phosphate + NAD+ ⇌ Dihydroxyacetone phosphate + H+ + NADH in the cytoplasm. Glycerol-3-phosphate dehydrogenase (NAD) (EC 1.1.1.8, 1.1.1.94), encoded by Gpd1.
- H2O + 1-alkyl 2-acteylglycerol 3-phosphocholine (homo sapiens) → Acetate + 1-alkyl 2-lysoglycerol 3-phosphocholine + H+ in the cytoplasm. Platelet-activating factor acetylhydrolase, encoded by (Pafah2) or (Pafah1b2 and Pafah1b3) or (Pafah1b2 and Pafah1b3 and Pafah1b1).
- Acetyl-CoA + 1-alkyl 2-lysoglycerol 3-phosphocholine → CoA + 1-alkyl 2-acteylglycerol 3-phosphocholine (homo sapiens) in the cytoplasm. Alkyl glycerol phosphocholine acetyl transferase, no gene assigned.

Genes: Cdipt, Cds1, Cept1, Chpt1, Chat, Pcyt1a, Pcyt1b, Chkb, Chka, Dgki, Dgkb, Dgkz, Dgkh, Dgkg, S0001, Dgka, Dgke, Dgkq, Etnk1, Gpd1, Pla2g4a, Pafah2, Pafah1b2, Pafah1b3, Pafah1b1, Pld1, Pcyt2, Pemt, Pgs1, Pikfyve, Pip4k2b, Pip4k2c, Pip5k1a, Pip5k1c, Pip5k1b, Pip4k2a, Pi4kb, Pi4k2a, Pi4ka, Pla2g6, Pisd, Ptdss1, Ptdss2